# Cardiolipin Biosynthesis CL(12:0/i-12:0/14:0/24:0) (PW194358)

Organism: Homo sapiens
Category: Metabolic

## Summary
Cardiolipin (CL) is an important component of the inner mitochondrial membrane where it constitutes about 20% of the total lipid composition. It is essential for the optimal function of numerous enzymes that are involved in mitochondrial energy metabolism (Wikipedia). Cardiolipin biosynthesis occurs mainly in the mitochondria, but there also exists an alternative synthesis route for CDP-diacylglycerol that takes place in the endoplasmic reticulum. This second route may supplement this pathway. All membrane-localized enzymes are coloured dark green in the image. First, dihydroxyacetone phosphate (or glycerone phosphate) from glycolysis is used by the cytosolic enzyme glycerol-3-phosphate dehydrogenase [NAD(+)] to synthesize sn-glycerol 3-phosphate. Second, the mitochondrial outer membrane enzyme glycerol-3-phosphate acyltransferase esterifies an acyl-group to the sn-1 position of sn-glycerol 3-phosphate to form 1-acyl-sn-glycerol 3-phosphate (lysophosphatidic acid or LPA). Third, the enzyme 1-acyl-sn-glycerol-3-phosphate acyltransferase converts LPA into phosphatidic acid (PA or 1,2-diacyl-sn-glycerol 3-phosphate) by esterifying an acyl-group to the sn-2 position of the glycerol backbone. PA is then transferred to the inner mitochondrial membrane to continue cardiolipin synthesis. Fourth, magnesium-dependent phosphatidate cytidylyltransferase catalyzes the conversion of PA into CDP-diacylglycerol. Fifth, CDP-diacylglycerol--glycerol-3-phosphate 3-phosphatidyltransferase synthesizes phosphatidylglycerophosphate (PGP). Sixth, phosphatidylglycerophosphatase and protein-tyrosine phosphatase dephosphorylates PGP to form phosphatidylglycerol (PG). Last, cardiolipin synthase catalyzes the synthesis of cardiolipin by transferring a phosphatidyl group from a second CDP-diacylglycerol to PG. It requires a divalent metal cation cofactor.

## Reactions among these elements
1. Dihydroxyacetone phosphate + NADH => Glycerol 3-phosphate + NAD; catalysed by Glycerol-3-phosphate dehydrogenase [NAD(+)], cytoplasmic (GPD1)
2. Lauroyl-CoA + Glycerol 3-phosphate => Coenzyme A + LysoPA(12:0/0:0); catalysed by Glycerol-3-phosphate acyltransferase (GPAM), glycerol-3-phosphate acyltransferase

## Proteins
Glycerol-3-phosphate dehydrogenase [NAD(+)], cytoplasmic (GPD1, P21695); 1-Acyl-sn-glycerol-3-phosphate acyltransferase epsilon (AGPAT5, Q9NUQ2); Phosphatidate cytidylyltransferase 2 (CDS2, O95674); CDP-diacylglycerol--glycerol-3-phosphate 3-phosphatidyltransferase, mitochondrial (PGS1, Q32NB8); Phosphatidylglycerophosphatase and protein-tyrosine phosphatase 1 (PTPMT1, Q8WUK0); Cardiolipin synthase (CRLS1, Q9UJA2); Glycerol-3-phosphate acyltransferase

## Genes in the diagram
GPAM

## Metabolites
CDP-DG(14:0/24:0); Coenzyme A; Cytidine monophosphate; Cytidine triphosphate; Dihydroxyacetone phosphate; Glycerol 3-phosphate; Hydrogen Ion; Isododecanoyl-CoA; Lauroyl-CoA; LysoPA(12:0/0:0); NAD; NADH; PG(16:0/16:0); Phosphate; Pyrophosphate; Water

## References
PMID 16678169, PMID 21173190, PMID 22409430, PMID 16460752